AGORA2 Escherichia coli O55 H7 str USDA 5905: Purine synthesis
Organism: Escherichia coli O55 H7 str USDA 5905
13 reactions and 11 genes.

reaction | equation | compartment | EC | gene rule | PMID
adenylsuccinate lyase | N6-(1,2-Dicarboxyethyl)-AMP ⇌ AMP + Fumarate | cytosol | 4.3.2.2 | L241_RS05570 | -
adenylosuccinate lyase | (S)-2-[5-Amino-1-(5-phospho-D-ribosyl)imidazole-4-carboxamido]succinate ⇌ 5-Amino-1-(5-Phospho-D-ribosyl)imidazole-4-carboxamide + Fumarate | cytosol | 4.3.2.2 | L241_RS05570 | -
Phosphoribosylaminoimidazolecarboxamide Formyltransferase | 10-Formyltetrahydrofolate + 5-Amino-1-(5-Phospho-D-ribosyl)imidazole-4-carboxamide ⇌ 5-Formamido-1-(5-phospho-D-ribosyl)imidazole-4-carboxamide + 5,6,7,8-Tetrahydrofolate | cytosol | 2.1.2.3 | 926030.3.2806_12.peg | -
IMP Cyclohydrolase | H2O + IMP ⇌ 5-Formamido-1-(5-phospho-D-ribosyl)imidazole-4-carboxamide | cytosol | 2.1.2.3, 3.5.4.10 | 926030.3.2806_12.peg | -
Glutamine Phosphoribosyldiphosphate Amidotransferase | L-glutamine + H2O + 5-Phospho-alpha-D-ribose 1-diphosphate → L-glutamate + Diphosphate + 5-Phospho-beta-D-ribosylamine | cytosol | 2.4.2.14 | 926030.3.619.peg | -
phosphoribosylglycinamide synthetase | ATP + Glycine + 5-Phospho-beta-D-ribosylamine → ADP + N1-(5-Phospho-D-ribosyl)glycinamide + H+ + phosphate | cytosol | 6.3.4.13 | 926030.3.2805.peg | -
phosphoribosylglycinamide formyltransferase, irreversible | 10-Formyltetrahydrofolate + N1-(5-Phospho-D-ribosyl)glycinamide → N2-Formyl-N1-(5-phospho-D-ribosyl)glycinamide + H+ + 5,6,7,8-Tetrahydrofolate | cytosol | 2.1.2.2 | 926030.3.797_3.peg | -
Phosphoribosylformylglycinamidine Synthase | ATP + N2-Formyl-N1-(5-phospho-D-ribosyl)glycinamide + L-glutamine + H2O → ADP + 2-(Formamido)-N1-(5-phospho-D-ribosyl)acetamidine + L-glutamate + H+ + phosphate | cytosol | 6.3.5.3 | 926030.3.861_5_6.peg or 926030.3.861_5_6.peg | -
phosphoribosylaminoimidazole synthase | ATP + 2-(Formamido)-N1-(5-phospho-D-ribosyl)acetamidine → ADP + 5-amino-1-(5-phospho-D-ribosyl)imidazole + 2 H+ + phosphate | cytosol | 6.3.3.1 | 926030.3.796_8.peg | -
Phosphoribosylaminoimidazole carboxylase | 5-amino-1-(5-phospho-D-ribosyl)imidazole + ATP + Bicarbonate → 5-amino-1-(5-phospho-D-ribosyl)imidazole-4-carboxylate + ADP + H+ + phosphate | cytosol | 4.1.1.21 | 926030.3.3202_9.peg | -
phosphoribosylaminoimidazolesuccinocarboxamide synthase | 5-amino-1-(5-phospho-D-ribosyl)imidazole-4-carboxylate + L-aspartate + ATP → (S)-2-[5-Amino-1-(5-phospho-D-ribosyl)imidazole-4-carboxamido]succinate + ADP + H+ + phosphate | cytosol | 6.3.2.6 | 926030.3.772_10.peg | -
GAR transformylase-T | ATP + Formate + N1-(5-Phospho-D-ribosyl)glycinamide → ADP + N2-Formyl-N1-(5-phospho-D-ribosyl)glycinamide + H+ + phosphate | cytosol | 2.1.2.- | L241_RS22125 | -
Insosine Kinase | ATP + Inosine → ADP + H+ + IMP | cytosol | 2.7.1.73 | L241_RS23970 | -

Genes: L241_RS05570, 926030.3.2806_12.peg, 926030.3.3202_9.peg, 926030.3.797_3.peg, L241_RS22125, 926030.3.619.peg, L241_RS23970, 926030.3.2805.peg, 926030.3.796_8.peg, 926030.3.772_10.peg, 926030.3.861_5_6.peg